Aminosugar metabolism in Escherichia coli O157 H7 str EC4115
Subsystem of AGORA2 Escherichia coli O157 H7 str EC4115, a genome-scale metabolic model of Escherichia coli O157 H7 str EC4115, version 2.01. It holds 13 reactions and 13 genes.

reaction | equation | compartment | EC | gene rule | PMID
ACNML: N-Acetylneuraminate lyase | N-acetylneuraminate -> N-acetyl-D-mannosamine + Pyruvate | cytosol | 4.1.3.3 | ECH74115_RS22605 | -
AMANK: N-Acetyl-D-Mannosamine Kinase | N-acetyl-D-mannosamine + ATP -> N-acetyl-D-mannosamine 6-phosphate(2-) + ADP + H+ | cytosol | 2.7.1.60 | ECH74115_RS22590 | -
AMANAPEr: N-acetylmannosamine 6-phosphate epimerase | N-acetyl-D-mannosamine 6-phosphate(2-) <-> N-acetyl-D-glucosamine 6-phosphate(2-) | cytosol | 5.1.3.9 | ECH74115_RS22595 | -
AGDC: N-Acetylglucosamine-6-Phosphate Deacetylase | N-acetyl-D-glucosamine 6-phosphate(2-) + H2O -> Acetate + D-Glucosamine 6-phosphate | cytosol | 3.5.1.25 | ECH74115_RS04200 | -
G6PDA: Glucosamine-6-Phosphate Deaminase | D-Glucosamine 6-phosphate + H2O -> D-Fructose 6-phosphate + Ammonium | cytosol | 3.5.99.6 | ECH74115_RS04205 | -
GF6PTA: Glutamine-Fructose-6-Phosphate Transaminase | D-Fructose 6-phosphate + L-glutamine -> D-Glucosamine 6-phosphate + L-glutamate | cytosol | 2.6.1.16 | 444450.8.5051.peg | -
UAG2EMA: UDP-N-acetyl-D-glucosamine 2-epimerase (Hydrolysis) | H2O + UDP-N-acetyl-alpha-D-glucosamine(2-) <-> N-acetyl-D-mannosamine + H+ + UDP | cytosol | 3.2.1.183, 5.1.3.14, 5.1.3.7 | ECH74115_RS25955 | -
UAGDP: UDP-N-Acetylglucosamine Diphosphorylase | N-Acetyl-D-glucosamine 1-phosphate + H+ + UTP -> Diphosphate + UDP-N-acetyl-alpha-D-glucosamine(2-) | cytosol | 2.7.7.23 | 444450.8.5052_5_4.peg | -
UAG2E: UDP-N-acetylglucosamine 2-epimerase | UDP-N-acetyl-alpha-D-glucosamine(2-) <-> UDP-N-acetyl-D-mannosamine | cytosol | 5.1.3.14 | ECH74115_RS25955 | -
UACMAMO: UDP-N-acetyl-D-mannosamine oxidoreductase | H2O + 2 NAD+ + UDP-N-acetyl-D-mannosamine -> 3 H+ + 2 NADH + UDP-N-acetyl-D-mannosaminouronate | cytosol | 1.1.1.336 | ECH74115_RS25960 | -
UAG4E: UDP-N-Acetylglucosamine 4-Epimerase | UDP-N-acetyl-alpha-D-glucosamine(2-) <-> UDP-N-acetyl-D-galactosamine(2-) | cytosol | 5.1.3.7 | ECH74115_RS04665 or (ECH74115_RS04665 or ECH74115_RS15085) | -
UAGAAT: UDP-N-acetylglucosamine acyltransferase | (R)-3-Hydroxytetradecanoyl-[acyl-carrier protein] + UDP-N-acetyl-alpha-D-glucosamine(2-) <-> acyl carrier protein + UDP-3-O-(3-hydroxytetradecanoyl)-N-acetylglucosamine | cytosol | 2.3.1.129 | ECH74115_RS01480 | -
UAGCVT_r: UDP-N-acetylglucosamine 1-carboxyvinyltransferase (EC 2.5.1.7) | Phosphoenolpyruvate + UDP-N-acetyl-alpha-D-glucosamine(2-) <-> phosphate + UDP-N-acetyl-3-O-(1-carboxyvinyl)-D-glucosamine | cytosol | 2.5.1.7 | ECH74115_RS22455 | -

Genes: ECH74115_RS22605, ECH74115_RS04200, ECH74115_RS22595, ECH74115_RS22590, ECH74115_RS04205, 444450.8.5051.peg, ECH74115_RS25960, ECH74115_RS25955, ECH74115_RS04665, ECH74115_RS15085, ECH74115_RS01480, ECH74115_RS22455, 444450.8.5052_5_4.peg